Path2Models BMID000000141734: Streptomycin biosynthesis
Organism: Odoribacter splanchnicus (strain ATCC 29572 / DSM 20712 / JCM 15291 / NCTC 10825 / 1651/6)
6 reactions and 21 genes.
The model assigns no subsystems; reactions are grouped by the KEGG pathway of their KEGG reaction, so a group may be only a fragment of its pathway. Arrows are two-way because the pipeline did not curate directions.

reaction | equation | compartment | EC | gene rule | PMID
ATP:D-glucose 6-phosphotransferase | H(+) + beta-D-glucose 6-phosphate(2-) + ADP <-> ATP + D-glucopyranose | intracellular | 2.7.1.1, 2.7.1.2 | Odosp_0166 or Odosp_0254 | -
1D-myo-Inositol 3-phosphate phosphohydrolase | H2O + 1D-myo-inositol 3-phosphate(2-) <-> myo-inositol + phosphate | intracellular | 3.1.3.25 | Odosp_0598 | -
dTDP-6-deoxy-L-talose:NADP+ 4-oxidoreductase | H(+) + dTDP-4-dehydro-6-deoxy-L-mannose(2-) + NADPH <-> NADP(+) + dTDP-6-deoxy-beta-L-mannose | intracellular | 1.1.1.133, 1.1.1.134 | Odosp_0935 or MetaCyc_GI68_942_MONOMER | -
dTDP-4-dehydro-6-deoxy-D-glucose 3,5-epimerase | dTDP-4-dehydro-6-deoxy-L-mannose(2-) <-> dTDP-4-dehydro-6-deoxy-alpha-D-glucose | intracellular | 5.1.3.13 | Odosp_0936 or Odosp_3017 or Odosp_3041 or MetaCyc_GI68_943_MONOMER or MetaCyc_GI68_3073_MONOMER or MetaCyc_GI68_3097_MONOMER | -
dTDPglucose 4,6-hydro-lyase | H2O + dTDP-4-dehydro-6-deoxy-alpha-D-glucose <-> dTDP-alpha-D-glucose | intracellular | 4.2.1.46 | Odosp_0934 or Odosp_3019 or MetaCyc_GI68_941_MONOMER or MetaCyc_GI68_3075_MONOMER | -
dTTP:alpha-D-glucose-1-phosphate thymidylyltransferase | H(+) + diphosphate(3-) + dTDP-alpha-D-glucose <-> H(+) + dTTP(3-) + alpha-D-glucose 1-phosphate(2-) | intracellular | 2.7.7.24, 2.7.7.33 | Odosp_0937 or Odosp_3014 or Odosp_3040 or MetaCyc_GI68_944_MONOMER or MetaCyc_GI68_3070_MONOMER or MetaCyc_GI68_3096_MONOMER | -

Genes: Odosp_0166, Odosp_0254, Odosp_0598, Odosp_0935, MetaCyc_GI68_942_MONOMER, Odosp_0936, Odosp_3017, Odosp_3041, MetaCyc_GI68_943_MONOMER, MetaCyc_GI68_3073_MONOMER, MetaCyc_GI68_3097_MONOMER, Odosp_0934, Odosp_3019, MetaCyc_GI68_941_MONOMER, MetaCyc_GI68_3075_MONOMER, Odosp_0937, Odosp_3014, Odosp_3040, MetaCyc_GI68_944_MONOMER, MetaCyc_GI68_3070_MONOMER, MetaCyc_GI68_3096_MONOMER